One subsystem of Serinicoccus-marinus (paromita98/RECONSTRUCTION-OF-GENOME-SCALE-METABOLIC-MODEL), a genome-scale metabolic model of Serinicoccus marinus: 4 reactions.

reaction | equation | compartment | EC | gene rule | PMID
ATP:cob(I)yrinic acid-a,c-diamide Cobeta-adenosyltransferase | ATP + Cob(I)yrinate diamide ⇌ Triphosphate + Adenosyl cobyrinate diamide | cytosol | 2.5.1.17 | - | -
ATP:cobinamide Cobeta-adenosyltransferase | ATP + Cobinamide ⇌ Triphosphate + Adenosyl cobinamide | cytosol | 2.5.1.17 | - | -
ATP:cob(I)alamin Co-beta-adenosyltransferase | ATP + Cbl ⇌ Triphosphate + Calomide | cytosol | 2.5.1.17 | - | -
cob(I)alamin adenosyltransferase | H2O + ATP + Cbl → PPi + Phosphate + H+ + Calomide | cytosol | 2.5.1.17 | - | -

Subsystem: adenosylcobalamin salvage from cobalamin